# Biosynthesis of amino acids - Fenollaria massiliensis
KEGG pathway fms01230
Organism: Fenollaria massiliensis (Prokaryotes > Bacteria > Clostridia > Fenollaria)
Projected from a reference pathway through KEGG orthologs, so not all of it need apply to this organism.
Only part of this genome's gene assignments is listed here.
Class: Pathway map

This map presents a modular architecture of the biosynthesis pathways of twenty amino acids, which may be viewed as consisting of the core part and its extensions. The core part is the KEGG module for conversion of three-carbon compounds from glyceraldehyde-3P to pyruvate, together with the pathways around serine and glycine. This KEGG module is the most conserved one in the KEGG MODULE database and is found in almost all the completely sequenced genomes. The extensions are the pathways containing the reaction modules RM001, RM033, RM032, and RM002 for biosynthesis of branched-chain amino acids (left) and basic amino acids (bottom), and the pathways for biosynthesis of histidine and aromatic amino acids (top right). It is interesting to note that the so-called essential amino acids that cannot be synthesized in human and other organisms generally appear in these extensions. Furthermore, the bottom extension of basic amino acids appears to be most divergent containing multiple pathways for lysine biosynthesis and multiple gene sets for arginine biosynthesis.

## Glycolysis, core module involving three-carbon compounds (module M00002, complete in this genome)
Step 1: Glycerone phosphate <=> D-Glyceraldehyde 3-phosphate. D-Glyceraldehyde 3-phosphate <=> Glycerone phosphate (R01015, EC 5.3.1.1). Catalysed by triosephosphate isomerase (TIM): tpiA (M1R53_05270).
Step 2: D-Glyceraldehyde 3-phosphate <=> 3-Phospho-D-glyceroyl phosphate. D-Glyceraldehyde 3-phosphate + Orthophosphate + NAD+ <=> 3-Phospho-D-glyceroyl phosphate + NADH + H+ (R01061, EC 1.2.1.12). Catalysed by glyceraldehyde 3-phosphate dehydrogenase (phosphorylating): gap (M1R53_05280).
Step 3: 3-Phospho-D-glyceroyl phosphate <=> 3-Phospho-D-glycerate. ATP + 3-Phospho-D-glycerate <=> ADP + 3-Phospho-D-glyceroyl phosphate (R01512, EC 2.7.2.3). Catalysed by phosphoglycerate kinase: M1R53_05275.
Step 4: 3-Phospho-D-glycerate <=> 2-Phospho-D-glycerate. 2-Phospho-D-glycerate <=> 3-Phospho-D-glycerate (R01518, EC 5.4.2.12). Catalysed by 2,3-bisphosphoglycerate-independent phosphoglycerate mutase: gpmI (M1R53_05265).
Step 5: 2-Phospho-D-glycerate <=> Phosphoenolpyruvate. 2-Phospho-D-glycerate <=> Phosphoenolpyruvate + H2O (R00658, EC 4.2.1.11). Catalysed by enolase 1/2/3: eno (M1R53_05260).
Step 6: Phosphoenolpyruvate => Pyruvate. ATP + Pyruvate <=> ADP + Phosphoenolpyruvate (R00200, EC 2.7.1.40). Catalysed by pyruvate kinase: pyk (M1R53_04695).

## Pentose phosphate pathway, non-oxidative phase, fructose-6P => ribose-5P (module M00007, complete in this genome)
Step 1: D-Fructose 6-phosphate + D-Glyceraldehyde 3-phosphate <=> D-Erythrose 4-phosphate + D-Xylulose 5-phosphate (R01067, EC 2.2.1.1). Catalysed by transketolase: tkt (M1R53_04390).
Step 2: D-Erythrose 4-phosphate + D-Fructose 6-phosphate <=> Sedoheptulose 7-phosphate + D-Glyceraldehyde 3-phosphate. Sedoheptulose 7-phosphate + D-Glyceraldehyde 3-phosphate <=> D-Erythrose 4-phosphate + D-Fructose 6-phosphate (R08575, EC 2.2.1.2). Catalysed by transaldolase: fsa (M1R53_04965).
Step 3: Sedoheptulose 7-phosphate + D-Glyceraldehyde 3-phosphate <=> D-Ribose 5-phosphate + D-Xylulose 5-phosphate (R01641, EC 2.2.1.1). Catalysed by transketolase: tkt.
Step 4: D-Xylulose 5-phosphate <=> D-Ribulose 5-phosphate. D-Ribulose 5-phosphate <=> D-Xylulose 5-phosphate (R01529, EC 5.1.3.1). Catalysed by ribulose-phosphate 3-epimerase: rpe (M1R53_03075).
Step 5: D-Ribulose 5-phosphate <=> D-Ribose 5-phosphate. D-Ribose 5-phosphate <=> D-Ribulose 5-phosphate (R01056, EC 5.3.1.6). Catalysed by ribose 5-phosphate isomerase B: rpiB (M1R53_01915).

## Shikimate pathway, phosphoenolpyruvate + erythrose-4P => chorismate (module M00022, partly present)
Step 1: Phosphoenolpyruvate + D-Erythrose 4-phosphate => 2-Dehydro-3-deoxy-D-arabino-heptonate 7-phosphate. Phosphoenolpyruvate + D-Erythrose 4-phosphate + H2O <=> 2-Dehydro-3-deoxy-D-arabino-heptonate 7-phosphate + Orthophosphate (R01826, EC 2.5.1.54). Catalysed by 3-deoxy-7-phosphoheptulonate synthase: aroF (M1R53_05795).
Step 2: 2-Dehydro-3-deoxy-D-arabino-heptonate 7-phosphate => 3-Dehydroquinate. 2-Dehydro-3-deoxy-D-arabino-heptonate 7-phosphate <=> 3-Dehydroquinate + Orthophosphate (R03083, EC 4.2.3.4). Catalysed by 3-dehydroquinate synthase: M1R53_05790.
Step 3: 3-Dehydroquinate => 3-Dehydroshikimate. 3-Dehydroquinate <=> 3-Dehydroshikimate + H2O (R03084, EC 4.2.1.10). Catalysed by 3-dehydroquinate dehydratase II: aroQ (M1R53_05770).
Step 4: 3-Dehydroshikimate => Shikimate. Reaction R02413.
Step 5: Shikimate => Shikimate 3-phosphate. ATP + Shikimate <=> ADP + Shikimate 3-phosphate (R02412, EC 2.7.1.71). Catalysed by shikimate kinase: M1R53_05775.
Step 6: Shikimate 3-phosphate => 5-O-(1-Carboxyvinyl)-3-phosphoshikimate. Phosphoenolpyruvate + Shikimate 3-phosphate <=> Orthophosphate + 5-O-(1-Carboxyvinyl)-3-phosphoshikimate (R03460, EC 2.5.1.19). Catalysed by 3-phosphoshikimate 1-carboxyvinyltransferase: M1R53_05785.
Step 7: 5-O-(1-Carboxyvinyl)-3-phosphoshikimate => Chorismate. 5-O-(1-Carboxyvinyl)-3-phosphoshikimate <=> Chorismate + Orthophosphate (R01714, EC 4.2.3.5). Catalysed by chorismate synthase: aroC (M1R53_05780).

## Further reactions
L-Cystathionine => L-Homocysteine. L-Cystathionine + H2O <=> L-Homocysteine + Ammonia + Pyruvate (R01286, EC 4.4.1.13). Catalysed by cysteine-S-conjugate beta-lyase: M1R53_04640.
L-Homocysteine => L-Methionine. 5-Methyltetrahydropteroyltri-L-glutamate + L-Homocysteine <=> Tetrahydropteroyltri-L-glutamate + L-Methionine (R04405, EC 2.1.1.14). Catalysed by 5-methyltetrahydropteroyltriglutamate--homocysteine methyltransferase: M1R53_00860.
L-Methionine => S-Adenosyl-L-methionine. Orthophosphate + Diphosphate + S-Adenosyl-L-methionine <=> ATP + L-Methionine + H2O (R00177, EC 2.5.1.6). Catalysed by S-adenosylmethionine synthetase: metK (M1R53_06545).
Carbamoyl phosphate + L-Ornithine => L-Citrulline. Carbamoyl phosphate + L-Ornithine <=> Orthophosphate + L-Citrulline (R01398, EC 2.1.3.3). Catalysed by ornithine carbamoyltransferase: argF (M1R53_06855).
D-Fructose 6-phosphate <=> D-Fructose 1,6-bisphosphate. ATP + D-Fructose 6-phosphate <=> ADP + D-Fructose 1,6-bisphosphate (R00756, EC 2.7.1.11). Catalysed by 6-phosphofructokinase 1: pfkA (M1R53_04700).
D-Fructose 1,6-bisphosphate <=> D-Glyceraldehyde 3-phosphate. D-Fructose 1,6-bisphosphate <=> Glycerone phosphate + D-Glyceraldehyde 3-phosphate (R01068, EC 4.1.2.13). Catalysed by fructose-bisphosphate aldolase, class I: M1R53_05560.
O-Phospho-L-serine => L-Serine. O-Phospho-L-serine + H2O <=> L-Serine + Orthophosphate (R00582, EC 3.1.3.3). Catalysed by phosphoserine phosphatase: M1R53_00205.
D-Ribose 5-phosphate => 5-Phospho-alpha-D-ribose 1-diphosphate. ATP + D-Ribose 5-phosphate <=> AMP + 5-Phospho-alpha-D-ribose 1-diphosphate (R01049, EC 2.7.6.1). Catalysed by ribose-phosphate pyrophosphokinase: M1R53_04575.
L-Histidinol phosphate => L-Histidinol. L-Histidinol phosphate + H2O <=> L-Histidinol + Orthophosphate (R03013, EC 3.1.3.15). Catalysed by histidinol-phosphatase (PHP family): M1R53_05615.
L-Glutamine => L-Glutamate. 2 L-Glutamate + NADP+ <=> L-Glutamine + 2-Oxoglutarate + NADPH + H+ (R00114, EC 1.4.1.13). Catalysed by glutamate synthase (NADPH) small chain: gltA (M1R53_03955).
Glycine <=> L-Serine. 5,10-Methylenetetrahydrofolate + Glycine + H2O <=> Tetrahydrofolate + L-Serine (R00945, EC 2.1.2.1). Catalysed by glycine hydroxymethyltransferase: M1R53_02950.
L-Serine => Pyruvate. L-Serine <=> Pyruvate + Ammonia (R00220, EC 4.3.1.17). Catalysed by L-serine dehydratase: sdaAA (M1R53_03445), sdaAB (M1R53_03450).

## Modules complete in this genome
Glycolysis, core module involving three-carbon compounds (M00002)
PRPP biosynthesis, ribose-5P => PRPP (M00005)
Pentose phosphate pathway, non-oxidative phase, fructose-6P => ribose-5P (M00007)
